Unknown_SEED_model (yw595/SEED), a genome-scale metabolic model of Escherichia coli KO11FL: subsystems with one or two reactions
The model file names no subsystems; reactions are grouped by the subsystem or pathway that their identifiers have in BiGG, VMH, KEGG or MetaCyc, so a group may be only a fragment of its pathway.

Carbon fixation in photosynthetic organisms
1. D-Fructose 6-phosphate:D-glyceraldehyde-3-phosphate glycolaldehyde (rxn00785), EC 2.2.1.1
   D-fructose-6-phosphate + Glyceraldehyde3-phosphate <-> D-Xylulose5-phosphate + D-Erythrose4-phosphate  (cytosol)
   Genes: (peg.1276) or (peg.2513)
2. Sedoheptulose 1,7-bisphosphate D-glyceraldehyde-3-phosphate-lyase (rxn01334), EC 4.1.2.13
   Sedoheptulose 1,7-bisphosphate <-> Glycerone-phosphate + D-Erythrose4-phosphate  (cytosol)
   Genes: (peg.348) or (peg.1291)

glycerol degradation V
1. Phosphoenolpyruvate:glycerone phosphotransferase (rxn00745), EC 2.7.1.121
   Phosphoenolpyruvate + Glycerone <-> Pyruvate + Glycerone-phosphate  (cytosol)
   Genes: peg.1744 and peg.1745 and peg.1746

L-carnitine degradation I
1. Carnityl-CoA dehydratse (rxn08258), EC 4.2.1.-, 4.2.1.149
   Carnitinyl-CoA <-> H2O + crotonobetainyl-CoA  (cytosol)
   Genes: peg.1691
2. Carnitine/butyrobetaine antiporter (rxn10149)
   Carnitine [extracellular] + gamma-butyrobetaine [cytosol] <-> Carnitine [cytosol] + gamma-butyrobetaine [extracellular]
   Genes: peg.1687

Naphthalene degradation
1. rxn04713, EC 2.8.3.-
   Succinyl-CoA + Naphthyl-2-methyl-succinic acid <-> Succinate + Naphthyl-2-methyl-succinyl-CoA  (cytosol)
   Genes: peg.2427

Lipoic acid metabolism
1. ATP:lipoate adenylyltransferase (rxn07584), EC 2.7.7.63
   ATP + H+ + Lipoate <-> PPi + Lipoyl-AMP  (cytosol)
   Genes: peg.4395 and peg.4396

ATP biosynthesis
1. ATP synthase (four protons for one ATP) (rxn10042), EC 3.6.3.14, 7.1.2.2
   ADP [cytosol] + Phosphate [cytosol] + 4 H+ [extracellular] <-> H2O [cytosol] + ATP [cytosol] + 3 H+ [cytosol]
   Genes: peg.2711 and peg.2712 and peg.2713 and peg.2714 and peg.2715 and peg.2716 and peg.2717 and peg.2718 and peg.2719

sedoheptulose bisphosphate bypass
1. ATP:Sedoheptulose 7-phosphate 1-phosphotransferase (rxn01343), EC 2.7.1.11
   ATP + Sedoheptulose7-phosphate <-> ADP + Sedoheptulose 1,7-bisphosphate  (cytosol)
   Genes: peg.4966

superpathway of methylglyoxal degradation
1. D-lactate dehydrogenase (rxn08783), EC 1.1.-.-, 1.1.2.4, 1.1.5.-
   D-Lactate + Ubiquinone-8 <-> Pyruvate + Ubiquinol-8  (cytosol)
   Genes: (peg.308) or (peg.965)

Lysine degradation
1. L-Lysine carboxy-lyase (rxn00322), EC 4.1.1.18
   L-Lysine + H+ <-> CO2 + Cadaverine  (cytosol)
   Genes: peg.3936 and peg.4105 and peg.4106
2. 6-Amino-2-oxohexanoate cyclation (rxn02916)
   2-Oxo-6-aminocaproate <-> H2O + H+ + delta1-Piperideine-2-carboxylate  (cytosol)
   Genes: none (spontaneous)

spermine and spermidine degradation I
1. Spermidine acetyltransferase (rxn09264), EC 2.3.1.57
   Acetyl-CoA + Spermidine <-> CoA + H+ + N1-Acetylspermidine  (cytosol)
   Genes: peg.2856

long-chain fatty acid activation
1. fatty-acid--CoA ligase (octadecanoate) (rxn09449), EC 6.2.1.3
   ATP + CoA + H+ + ocdca <-> PPi + AMP + strcoa  (cytosol)
   Genes: (peg.3853) or (peg.1213) or (peg.2418 and peg.2419)
2. fatty-acid--CoA ligase (tetradecanoate) (rxn05736), EC 6.2.1.3
   ATP + CoA + H+ + Myristic acid <-> PPi + AMP + Myristoyl-CoA  (cytosol)
   Genes: (peg.3853) or (peg.1213) or (peg.2418 and peg.2419)

Butirosin and neomycin biosynthesis
1. FMNH2:NADP+ oxidoreductase (rxn03975), EC 1.5.1.29
   NADP + FMNH2 <-> NADPH + FMN + H+  (cytosol)
   Genes: (peg.2287) or (peg.3404)
2. FMNH2:NAD+ oxidoreductase (rxn03974), EC 1.5.1.29
   NAD + FMNH2 <-> NADH + FMN + H+  (cytosol)
   Genes: peg.2287

arsenic detoxification (mammals)
1. arsenite transporter via uniport (rxn05507)
   Arsenite [cytosol] <-> Arsenite [extracellular]
   Genes: peg.1401

Butanoate metabolism
1. Butanoyl-CoA:acetate CoA-transferase (rxn00875), EC 2.8.3.8
   Acetate + Butyryl-CoA <-> Acetyl-CoA + Butyrate  (cytosol)
   Genes: peg.2427
2. (R)-Malate:NAD+ oxidoreductase (decarboxylating) (rxn00160), EC 1.1.1.83
   NAD + D-Malate <-> NADH + CO2 + Pyruvate  (cytosol)
   Genes: peg.3858

Inositol phosphate metabolism
1. myo-Inositol 1-phosphate phosphahydrolase (rxn00881), EC 3.1.3.25
   H2O + Inositol 1-phosphate <-> Phosphate + H+ + L-Inositol  (cytosol)
   Genes: peg.3335
2. myo-Inositol 4-phosphate phosphahydrolase (rxn00882), EC 3.1.3.25
   H2O + Inositol 4-phosphate <-> Phosphate + H+ + L-Inositol  (cytosol)
   Genes: peg.3335

aerobic respiration I (cytochrome c)
1. NADH dehydrogenase (ubiquinone-8 ) (rxn08975), EC 1.6.5.2, 1.6.5.3, 1.6.5.9
   NADH + H+ + Ubiquinone-8 <-> NAD + Ubiquinol-8  (cytosol)
   Genes: peg.1825
2. succinate dehydrogenase (irreversible) (rxn09272), EC 1.3.99.1
   Succinate + Ubiquinone-8 <-> Fumarate + Ubiquinol-8  (cytosol)
   Genes: peg.4351 and peg.4352 and peg.4353 and peg.4354 and peg.5038 and peg.5039 and peg.5040 and peg.5041

glycerol-3-phosphate to cytochrome bo oxidase electron transfer
1. glycerol-3-phosphate dehydrogenase (ubiquinone-8) (rxn08556), EC 1.1.5.3, 1.1.99.5
   Glycerol-3-phosphate + Ubiquinone-8 <-> Glycerone-phosphate + Ubiquinol-8  (cytosol)
   Genes: (peg.1487) or (peg.196 and peg.197)
2. glycerol-3-phosphate dehydrogenase (demethylmenaquinone-8) (rxn08558), EC 1.1.5.3, 1.1.99.5
   Glycerol-3-phosphate + 2-Demethylmenaquinone 8 <-> Glycerone-phosphate + 2-Demethylmenaquinol 8  (cytosol)
   Genes: (peg.1487) or (peg.196 and peg.197)

pentose phosphate pathway (oxidative branch) I
1. D-Glucose-6-phosphate:NADP+ 1-oxoreductase (rxn00604), EC 1.1.1.363, 1.1.1.49
   NADP + D-glucose-6-phosphate <-> NADPH + H+ + 6-phospho-D-glucono-1-5-lactone  (cytosol)
   Genes: peg.3802

S-adenosyl-L-methionine cycle I
1. S-(5-deoxy-D-ribos-5-yl)-L-homocysteine homocysteine-lyase (rxn05958), EC 4.4.1.21
   S-Ribosylhomocysteine <-> Homocysteine + 4-5-dihydroxy-2-3-pentanedione  (cytosol)
   Genes: peg.4684

Synthesis and degradation of ketone bodies
1. (R)-3-Hydroxybutanoate:NAD+ oxidoreductase (rxn00992), EC 1.1.1.30
   NAD + (R)-3-Hydroxybutanoate <-> NADH + H+ + Acetoacetate  (cytosol)
   Genes: peg.2672

superoxide radicals degradation
1. Superoxide:superoxide oxidoreductase (rxn00206), EC 1.15.1.1
   2 O2- <-> O2 + H2O2  (cytosol)
   Genes: (peg.4297) or (peg.4310) or (peg.3499)

molybdenum cofactor biosynthesis
1. molybdate transport via ABC system (rxn05619), EC 3.6.3.29, 3.A.1.8.-
   H2O [cytosol] + ATP [cytosol] + Molybdate [extracellular] <-> ADP [cytosol] + Phosphate [cytosol] + H+ [cytosol] + Molybdate [cytosol]
   Genes: peg.3261 and peg.3262 and peg.3263

trehalose biosynthesis I
1. UDPglucose:D-glucose-6-phosphate 1-alpha-D-glucosyltransferase (rxn00605), EC 2.4.1.15
   UDP-glucose + D-glucose-6-phosphate <-> UDP + Trehalose 6-phosphate  (cytosol)
   Genes: peg.3754

Cyanoamino acid metabolism
1. (5-Glutamyl)-peptide:amino-acid 5-glutamyltransferase (rxn02791), EC 2.3.2.2
   L-Glutamate + L-3-Cyanoalanine <-> H2O + gamma-Glutamyl-beta-cyanoalanine  (cytosol)
   Genes: peg.1463

Aminobenzoate degradation
1. 4-Nitrophenyl phosphate phosphohydrolase (rxn02166), EC 3.1.3.1
   H2O + 4-Nitrophenyl phosphate <-> Phosphate + H+ + PNP  (cytosol)
   Genes: peg.494

Selenocompound metabolism
1. ATP:selenide, water phosphotransferase (rxn02569), EC 2.7.9.3
   H2O + ATP + Selenide <-> Phosphate + AMP + 2 H+ + Selenophosphate  (cytosol)
   Genes: peg.2351

Tryptophan metabolism
1. L-Tryotophan indole-lyase (deaminating) (rxn00473), EC 4.1.99.1
   H2O + L-Tryptophan <-> NH3 + Pyruvate + indol  (cytosol)
   Genes: peg.2748

pyruvate to cytochrome bo oxidase electron transfer
1. pyruvate oxidase (rxn09167), EC 1.2.2.2, 1.2.5.1
   H2O + Pyruvate + Ubiquinone-8 <-> CO2 + Acetate + Ubiquinol-8  (cytosol)
   Genes: peg.3381

superpathway of purine nucleotides de novo biosynthesis II
1. glycinamide ribonucleotide transformylase (rxn04783), EC 2.1.2.-
   ATP + Formate + GAR <-> ADP + Phosphate + H+ + N-Formyl-GAR  (cytosol)
   Genes: peg.3805

L-lysine biosynthesis I
1. L-Aspartate-4-semialdehyde hydro-lyase (adding pyruvate and (rxn01644), EC 4.2.1.52
   Pyruvate + L-Aspartate4-semialdehyde <-> 2 H2O + H+ + Dihydrodipicolinate  (cytosol)
   Genes: peg.2495

Biosynthesis of siderophore group nonribosomal peptides
1. Isochorismate pyruvate-hydrolase (rxn02177), EC 3.3.2.1
   H2O + Isochorismate <-> Pyruvate + 2,3-Dihydroxy-2,3-dihydrobenzoate  (cytosol)
   Genes: peg.2019
2. 2,3-dihydro-2,3-dihydroxybenzoate:NAD+ oxidoreductase (rxn01094), EC 1.3.1.28
   NAD + 2,3-Dihydroxy-2,3-dihydrobenzoate <-> NADH + H+ + 2,3-Dihydroxybenzoate  (cytosol)
   Genes: peg.2018

D-Alanine metabolism
1. L-Alanine racemase (rxn00283), EC 5.1.1.1
   L-Alanine <-> D-Alanine  (cytosol)
   Genes: peg.1756 and peg.3149
2. D-AlanineD-Alanine ligase (ADP-forming) (rxn00851), EC 6.3.2.4
   ATP + 2 D-Alanine <-> ADP + Phosphate + H+ + Ala-Ala  (cytosol)
   Genes: (peg.497) or (peg.1629)

superpathway of histidine, purine, and pyrimidine biosynthesis
1. dihydoorotic acid dehydrogenase (quinone8) (rxn08335), EC 1.3.3.1, 1.3.5.2
   S-Dihydroorotate + Ubiquinone-8 <-> Orotate + Ubiquinol-8  (cytosol)
   Genes: peg.2278

Lipid A-core biosynthesis (E. coli K-12)
1. heptosyltransferase I (LPS core synthesis) (rxn08710), EC 2.4.1.-
   kdo2-lipid a + ADP-L-glycero-D-manno-heptose <-> ADP + heptosyl-kdo2-lipidA  (cytosol)
   Genes: peg.3617
2. heptosyltransferase II (LPS core synthesis) (rxn08711), EC 2.4.1.-
   ADP-L-glycero-D-manno-heptose + heptosyl-kdo2-lipidA <-> ADP + heptosyl-heptosyl-kdo2-lipidA  (cytosol)
   Genes: peg.3618

beta-Alanine metabolism
1. L-Aspartate 1-carboxy-lyase (rxn00346), EC 4.1.1.15
   L-Aspartate + H+ <-> CO2 + beta-Alanine  (cytosol)
   Genes: peg.1587
2. (R)-Pantoate:beta-alanine ligase (AMP-forming) (rxn01791), EC 6.3.2.1
   ATP + beta-Alanine + Pantoate <-> PPi + AMP + PAN  (cytosol)
   Genes: peg.1584

TCA cycle VII (acetate-producers)
1. Malate dehydrogenase (ubiquinone 8 as acceptor) (rxn08900), EC 1.1.5.4, 1.1.99.16
   L-Malate + Ubiquinone-8 <-> Oxaloacetate + Ubiquinol-8  (cytosol)
   Genes: peg.222

glucose and glucose-1-phosphate degradation
1. D-Glucose-1-phosphate phosphohydrolase (rxn00221), EC 3.1.3.10
   H2O + Glucose-1-phosphate <-> Phosphate + D-Glucose + H+  (cytosol)
   Genes: peg.2213

Polyketide sugar unit biosynthesis
1. dTDP-4-amino-4,6-dideoxy-D-glucose:2-oxoglutarate aminotransferase (rxn01999), EC 2.6.1.33
   2-Oxoglutarate + dTDP-4-amino-4,6-dideoxy-D-glucose <-> L-Glutamate + dTDP-4-oxo-6-deoxy-D-glucose  (cytosol)
   Genes: peg.3089

enterobacterial common antigen biosynthesis
1. UDP-N-acetylglucosamine:undecaprenylphosphate N-acetylglucosamine -1-phosphate transferase (rxn08040), EC 2.7.8.33
   UDP-N-acetylglucosamine + Undecaprenylphosphate <-> UMP + Undecaprenyl diphospho N-acetyl-glucosamine  (cytosol)
   Genes: peg.3096

choline-O-sulfate degradation
1. Choline sulfate sulfohydrolase (rxn00756), EC 3.1.6.6
   H2O + Choline sulfate <-> Sulfate + H+ + Choline  (cytosol)
   Genes: peg.2780

glycerol degradation I
1. glycerol transport in/out via diffusion reversible (rxn05581)
   Glycerol [cytosol] <-> Glycerol [extracellular]
   Genes: peg.4953

superpathway of (Kdo)2-lipid A biosynthesis
1. D-Arabinose-5-phosphate ketol-isomerase (rxn01117), EC 5.3.1.13
   D-Arabinose5-phosphate <-> D-Ribulose5-phosphate  (cytosol)
   Genes: peg.720

Carbon fixation pathways in prokaryotes
1. Succinate:(acceptor) oxidoreductase (rxn00288), EC 1.3.99.1
   FAD + Succinate <-> Fumarate + FADH2  (cytosol)
   Genes: (peg.5038 and peg.5039 and peg.5040 and peg.5041) or (peg.4351 and peg.4352 and peg.4353 and peg.4354)

(aminomethyl)phosphonate degradation
1. Pyrophosphate phosphohydrolase (rxn00001), EC 3.6.1.1
   H2O + PPi <-> 2 Phosphate + 2 H+  (cytosol)
   Genes: peg.4259

superpathway of phospholipid biosynthesis I (bacteria)
1. stearoyl-glycerol-3-phosphate O-acyltransferase (rxn10204), EC 2.3.1.15
   Glycerol-3-phosphate + strcoa <-> CoA + 1-octadecanoyl-sn-glycerol 3-phosphate  (cytosol)
   Genes: (peg.3160) or (peg.1845 and peg.872)

aminopropanol phosphate biosynthesis II
1. L-2-amino-3-oxobutanoate decarboxylation (spontaneous) (rxn02666)
   CO2 + Aminoacetone <-> H+ + L-2-Amino-acetoacetate  (cytosol)
   Genes: none (spontaneous)

Tropane, piperidine and pyridine alkaloid biosynthesis
1. 2-Aminoadipate 6-semialdehyde (rxn01664), EC 1.4.1.18
   H2O + H+ + delta1-Piperideine-6-L-carboxylate <-> 2-Aminoadipate 6-semialdehyde  (cytosol)
   Genes: none (spontaneous)